De Novo Triacylglycerol Biosynthesis TG(14:1(9Z)/20:0/22:5(7Z,10Z,13Z,16Z,19Z)) (SMP0020737, PW021612)

Organism: Homo sapiens
Category: Metabolic

Summary:
A triglyceride (TG, triacylglycerol, TAG, or triacylglyceride) is an ester derived from glycerol and three fatty acids. Triglycerides are the main constituents of body fat in humans and other animals, as well as vegetable fat. They are also present in the blood to enable the bidirectional transference of adipose fat and blood glucose from the liver, and are a major component of human skin oils. (Wikipedia) De novo biosynthesis of triglycerides is also known as the phosphatidic acid pathway, and it is mainly associated with the liver and adipose tissue. All membrane-localized enzymes are coloured dark green in the image. First, dihydroxyacetone phosphate (or glycerone phosphate) from glycolysis is used by the cytosolic enzyme glycerol-3-phosphate dehydrogenase [NAD(+)] to synthesize sn-glycerol 3-phosphate. Second, the mitochondrial outer membrane enzyme glycerol-3-phosphate acyltransferase esterifies an acyl-group to the sn-1 position of sn-glycerol 3-phosphate to form 1-acyl-sn-glycerol 3-phosphate (lysophosphatidic acid or LPA). The next three steps are localized to the endoplasmic reticulum membrane. The enzyme 1-acyl-sn-glycerol-3-phosphate acyltransferase converts LPA into phosphatidic acid (1,2-diacyl-sn-glycerol 3-phosphate) by esterifying an acyl-group to the sn-2 position of the glycerol backbone. Next, magnesium-dependent phosphatidate phosphatase catalyzes the conversion of phosphatidic acid into diacylglycerol. Last, the enzyme diacylglycerol O-acyltransferase synthesizes triacylglycerol from diacylglycerol and a fatty acyl-CoA.

Reactions and transport:
1. NADH + Dihydroxyacetone phosphate + Hydrogen Ion => NAD + Glycerol 3-phosphate; catalysed by Glycerol-3-phosphate dehydrogenase [NAD(+)], cytoplasmic (GPD1)
2. Myristoleoyl-CoA + Glycerol 3-phosphate => Coenzyme A + LPA(14:1(9Z)/0:0); catalysed by Glycerol-3-phosphate acyltransferase 1, mitochondrial (GPAM)
3. Eicosanoyl-CoA + LPA(14:1(9Z)/0:0) => Coenzyme A + PA(14:1(9Z)/20:0); catalysed by 1-acyl-sn-glycerol-3-phosphate acyltransferase alpha (AGPAT1)
4. PA(14:1(9Z)/20:0) + Water => DG(14:1(9Z)/20:0/0:0) + Phosphate; catalysed by Phosphatidate phosphatase LPIN1 (LPIN1)
5. Clupanodonoyl-CoA + DG(14:1(9Z)/20:0/0:0) => Coenzyme A + TG(14:1(9Z)/20:0/22:5(7Z,10Z,13Z,16Z,19Z)); catalysed by Diacylglycerol O-acyltransferase 1 (DGAT1)

Linked pathways:
Glycolysis via Dihydroxyacetone phosphate

Proteins:
Glycerol-3-phosphate acyltransferase 1, mitochondrial (GPAM, Q9HCL2); Glycerol-3-phosphate dehydrogenase [NAD(+)], cytoplasmic (GPD1, P21695); 1-acyl-sn-glycerol-3-phosphate acyltransferase alpha (AGPAT1, Q99943); Diacylglycerol O-acyltransferase 1 (DGAT1, O75907); Phosphatidate phosphatase LPIN1 (LPIN1, Q14693)

Metabolites:
Clupanodonoyl-CoA; Coenzyme A; DG(14:1(9Z)/20:0/0:0); Dihydroxyacetone phosphate; Eicosanoyl-CoA; Glycerol 3-phosphate; Hydrogen Ion; LPA(14:1(9Z)/0:0); Myristoleoyl-CoA; NAD; NADH; PA(14:1(9Z)/20:0); Phosphate; TG(14:1(9Z)/20:0/22:5(7Z,10Z,13Z,16Z,19Z)); Water

References:
PMID 18238778, PMID 21873652, PMID 16214399, PMID 8944226, PMID 24549054, PMID 7772607, PMID 14702039, PMID 17974005